A KEGG organism pathway
Organism: Limnohabitans sp. DCL3 (Prokaryotes > Bacteria > Betaproteobacteria > Limnohabitans)
The steps and any description are KEGG's general ones. This genome's genes are matched to them by orthology.
Only part of this genome's gene assignments is listed here.

## Reaction sequence 1 (genes listed for only part of it)
Step 1: UMP <=> UDP. ATP + UMP <=> ADP + UDP (R00158, EC 2.7.4.22). Catalysed by uridylate kinase: pyrH (ACHEXK_05715).
Step 2: UDP <=> UTP. ATP + UDP <=> ADP + UTP (R00156, EC 2.7.4.6). Catalysed by nucleoside-diphosphate kinase: ndk (ACHEXK_06425).
Step 3: UTP => CTP. Reaction R00571 or R00573.
Step 4: CTP <=> CDP. ATP + CDP <=> ADP + CTP (R00570, EC 2.7.4.6). Catalysed by nucleoside-diphosphate kinase: ndk.

## Further reactions
* L-Glutamine => Carbamoyl phosphate. 2 ATP + L-Glutamine + HCO3- + H2O <=> 2 ADP + Orthophosphate + L-Glutamate + Carbamoyl phosphate (R00575, EC 6.3.5.5). Catalysed by carbamoyl-phosphate synthase large subunit: carB (ACHEXK_05790); carbamoyl-phosphate synthase small subunit: carA (ACHEXK_05785).
* Orotate + 5-Phospho-alpha-D-ribose 1-diphosphate <=> Orotidine 5'-phosphate. Orotidine 5'-phosphate + Diphosphate <=> Orotate + 5-Phospho-alpha-D-ribose 1-diphosphate (R01870, EC 2.4.2.10). Catalysed by orotate phosphoribosyltransferase: pyrE (ACHEXK_14000).
* dUDP <=> dUTP. ATP + dUDP <=> ADP + dUTP (R02331, EC 2.7.4.6). Catalysed by nucleoside-diphosphate kinase: ndk.
* dTMP => dTDP. ATP + dTMP <=> ADP + dTDP (R02094, EC 2.7.4.9). Catalysed by dTMP kinase: tmk (ACHEXK_06785).
* dTDP <=> dTTP. ATP + dTDP <=> ADP + dTTP (R02093, EC 2.7.4.6). Catalysed by nucleoside-diphosphate kinase: ndk.
* dUMP => dUDP. ATP + dUMP <=> ADP + dUDP (R02098, EC 2.7.4.9). Catalysed by dTMP kinase: tmk.
* dCDP <=> dCTP. ATP + dCDP <=> ADP + dCTP (R02326, EC 2.7.4.6). Catalysed by nucleoside-diphosphate kinase: ndk.
* 2'-Deoxy-5-hydroxymethylcytidine-5'-diphosphate => 2'-Deoxy-5-hydroxymethylcytidine-5'-triphosphate. 2'-Deoxy-5-hydroxymethylcytidine-5'-diphosphate + ATP <=> 2'-Deoxy-5-hydroxymethylcytidine-5'-triphosphate + ADP (R00139, EC 2.7.4.6). Catalysed by nucleoside-diphosphate kinase: ndk.
* dCTP => dUTP. dCTP + H2O <=> dUTP + Ammonia (R02325, EC 3.5.4.13). Catalysed by dCTP deaminase: dcd (ACHEXK_10545).

This pathway is Pyrimidine metabolism - Limnohabitans sp. DCL3.
KEGG pathway lik00240
Class: Metabolism > Nucleotide metabolism
